De Novo Triacylglycerol Biosynthesis TG(20:3(5Z,8Z,11Z)/18:0/20:2(11Z,14Z)) (PW142943)

Organism: Mus musculus
Category: Metabolic
Propagated by homology from PW035768

Description:
A triglyceride (TG, triacylglycerol, TAG, or triacylglyceride) is an ester derived from glycerol and three fatty acids. Triglycerides are the main constituents of body fat in humans and other animals, as well as vegetable fat. They are also present in the blood to enable the bidirectional transference of adipose fat and blood glucose from the liver, and are a major component of human skin oils. (Wikipedia) De novo biosynthesis of triglycerides is also known as the phosphatidic acid pathway, and it is mainly associated with the liver and adipose tissue. All membrane-localized enzymes are coloured dark green in the image. First, dihydroxyacetone phosphate (or glycerone phosphate) from glycolysis is used by the cytosolic enzyme glycerol-3-phosphate dehydrogenase [NAD(+)] to synthesize sn-glycerol 3-phosphate. Second, the mitochondrial outer membrane enzyme glycerol-3-phosphate acyltransferase esterifies an acyl-group to the sn-1 position of sn-glycerol 3-phosphate to form 1-acyl-sn-glycerol 3-phosphate (lysophosphatidic acid or LPA). The next three steps are localized to the endoplasmic reticulum membrane. The enzyme 1-acyl-sn-glycerol-3-phosphate acyltransferase converts LPA into phosphatidic acid (1,2-diacyl-sn-glycerol 3-phosphate) by esterifying an acyl-group to the sn-2 position of the glycerol backbone. Next, magnesium-dependent phosphatidate phosphatase catalyzes the conversion of phosphatidic acid into diacylglycerol. Last, the enzyme diacylglycerol O-acyltransferase synthesizes triacylglycerol from diacylglycerol and a fatty acyl-CoA.

Proteins:
Glycerol-3-phosphate dehydrogenase [NAD(+)], cytoplasmic (Gpd1, P13707); Glycerol-3-phosphate dehydrogenase [NAD(+)], cytoplasmic (Gpd1, Q5DTS5); Glycerol-3-phosphate acyltransferase; 1-acyl-sn-glycerol-3-phosphate acyltransferase

Genes in the diagram:
Gpam, Agpat1, Lpin1, Dgat1

Metabolites:
Coenzyme A; DG(20:3(5Z,8Z,11Z)/18:0/0:0); Dihydroxyacetone phosphate; Eicosadienoyl-CoA; Glycerol 3-phosphate; Hydrogen Ion; LysoPA(20:3(5Z,8Z,11Z)/0:0); Meadoyl-CoA; NAD; NADH; PA(20:3(5Z,8Z,11Z)/18:0); Phosphate; Stearoyl-CoA; TG(20:3(5Z,8Z,11Z)/18:0/20:2(11Z,14Z)); Water

Reactions among these elements:
1. Dihydroxyacetone phosphate + NADH => Glycerol 3-phosphate + NAD; enzyme: Glycerol-3-phosphate dehydrogenase [NAD(+)], cytoplasmic (Gpd1)
2. Meadoyl-CoA + Glycerol 3-phosphate => Coenzyme A + LysoPA(20:3(5Z,8Z,11Z)/0:0); enzyme: Glycerol-3-phosphate acyltransferase (Gpam)
3. LysoPA(20:3(5Z,8Z,11Z)/0:0) + Stearoyl-CoA => Coenzyme A + PA(20:3(5Z,8Z,11Z)/18:0); enzyme: 1-Acyl-sn-glycerol-3-phosphate acyltransferase
4. PA(20:3(5Z,8Z,11Z)/18:0) + Water => DG(20:3(5Z,8Z,11Z)/18:0/0:0) + Phosphate; enzyme: Phosphatidate phosphatase
5. DG(20:3(5Z,8Z,11Z)/18:0/0:0) + Eicosadienoyl-CoA => TG(20:3(5Z,8Z,11Z)/18:0/20:2(11Z,14Z)) + Coenzyme A; enzyme: Diacylglycerol O-acyltransferase